One subsystem of Path2Models BMID000000142599, a genome-scale metabolic model of Gluconacetobacter diazotrophicus (strain ATCC 49037 / DSM 5601 / PAl5): 12 reactions and 12 genes.
The model assigns no subsystems; reactions are grouped by the KEGG pathway of their KEGG reaction, so a group may be only a fragment of its pathway. Arrows are two-way because the pipeline did not curate directions.

1. ATP:FMN adenylyltransferase, EC 2.7.7.2
   H(+) + ATP + flavin mononucleotide <-> diphosphate(3-) + FAD  (intracellular)
   Genes: GDIA_RS07050 or MetaCyc_GJPS_596_MONOMER
   KEGG R00161

2. GTP 7,8-8,9-dihydrolase (diphosphate-forming), EC 3.5.4.25
   3 H2O + GTP <-> 2 H(+) + diphosphate(3-) + formate + 2,5-diamino-4-hydroxy-6-(5-phosphonatoribosylamino)pyrimidine(3-)  (intracellular)
   Genes: ribB or MetaCyc_GJPS_1170_MONOMER
   KEGG R00425

3. 2,5-Diamino-6-hydroxy-4-(5-phosphoribosylamino)-pyrimidine 2-aminohydrolase, EC 3.5.4.26
   H(+) + H2O + 2,5-diamino-4-hydroxy-6-(5-phosphonatoribosylamino)pyrimidine(3-) <-> NH4(+) + 5-amino-6-(5-phospho-D-ribosylamino)uracil  (intracellular)
   Genes: ribD or MetaCyc_GJPS_1172_MONOMER
   KEGG R03459

4. 5-amino-6-(5-phosphoribitylamino)uracil:NADP+ 1'-oxidoreductase, EC 1.1.1.193
   H(+) + 5-amino-6-(5-phospho-D-ribosylamino)uracil + NADPH <-> 5-amino-6-(5-phospho-D-ribitylamino)uracil + NADP(+)  (intracellular)
   Genes: ribD or MetaCyc_GJPS_1172_MONOMER
   KEGG R03458

5. R07280, EC 3.1.3.-
   5-amino-6-(D-ribitylamino)uracil + phosphate <-> 5-amino-6-(5-phospho-D-ribitylamino)uracil + H2O  (intracellular)
   KEGG R07280

6. FMNH2:NADP+ oxidoreductase, EC 1.5.1.-, 1.5.1.29, 1.5.1.38, 1.5.1.39
   2 H(+) + flavin mononucleotide + NADPH <-> FMNH2 + NADP(+)  (intracellular)
   Genes: MetaCyc_GJPS_1266_MONOMER
   KEGG R05706

7. R09083, EC 1.14.99.40
   5,6-dimethylbenzimidazole + H2O + D-erythrose 4-phosphate(2-) <-> FMNH2 + dioxygen  (intracellular)
   Genes: bluB
   KEGG R09083

8. D-ribulose 5-phosphate formate-lyase (L-3,4-dihydroxybutan-2-one 4-phosphate-forming), EC 4.1.99.12
   H(+) + 1-deoxy-L-glycero-tetrulose 4-phosphate + formate <-> D-ribulose 5-phosphate(2-)  (intracellular)
   Genes: ribB or MetaCyc_GJPS_1170_MONOMER
   KEGG R07281

9. ATP:riboflavin 5'-phosphotransferase, EC 2.7.1.26
   H(+) + flavin mononucleotide + ADP <-> riboflavin + ATP  (intracellular)
   Genes: GDIA_RS07050 or MetaCyc_GJPS_596_MONOMER
   KEGG R00549

10. 6,7-Dimethyl-8-(1-D-ribityl)lumazine:6,7-dimethyl-8-(1-D-ribityl)lumazine 2,3-butanediyltransferase, EC 2.5.1.9
   H(+) + riboflavin + 5-amino-6-(D-ribitylamino)uracil <-> H(+) + 2 6,7-dimethyl-8-(1-D-ribityl)lumazine  (intracellular)
   Genes: GDIA_RS09400 or MetaCyc_GJPS_1171_MONOMER
   KEGG R00066

11. 5-amino-6-(D-ribitylamino)uracil butanedionetransferase, EC 2.5.1.78, 2.5.1.9
   H(+) + 6,7-dimethyl-8-(1-D-ribityl)lumazine + 2 H2O + phosphate <-> H(+) + 1-deoxy-L-glycero-tetrulose 4-phosphate + 5-amino-6-(D-ribitylamino)uracil  (intracellular)
   Genes: ribH or MetaCyc_GJPS_1169_MONOMER
   KEGG R04457

12. CTP:riboflavin 5'-phosphotransferase, EC 2.7.1.161
   H(+) + CDP + flavin mononucleotide <-> riboflavin + CTP(3-)  (intracellular)
   Genes: GDIA_RS07050
   KEGG R08574

Subsystem: Riboflavin metabolism